One subsystem of AGORA2 Escherichia coli DEC5D, a genome-scale metabolic model of Escherichia coli DEC5D, version 2.01: 12 reactions and 23 genes.

reaction | equation | compartment | EC | gene rule | PMID
Alanyl Aminopeptidase (Cys-Gly) | L-cysteinylglycine + H2O -> L-cysteine + Glycine | cytosol | 3.4.11.1, 3.4.11.2, 3.4.11.23, 3.4.13.-, 3.4.13.18 | (BB99_RS21005 or WP_001018194.1) or BB99_RS22445 or BB99_RS09335 or BB99_RS16655 or BB99_RS20550 or BB99_RS17185 or (WP_000133587.1 or BB99_RS08695) or (BB99_RS17185 or BB99_RS22180) | -
Gamma-Glutamylcysteine Synthetase | ATP + L-cysteine + L-glutamate -> ADP + gamma-L-Glutamyl-L-cysteine + H+ + phosphate | cytosol | 6.3.2.2 | WP_000611784.1 or BB99_RS07995 | -
Glutathione Synthetase | ATP + gamma-L-Glutamyl-L-cysteine + Glycine -> ADP + Reduced glutathione + H+ + phosphate | cytosol | 6.3.2.3 | WP_000593272.1 or BB99_RS06745 | -
Glutathione: 15-HPETE oxidoreductase | 15(S)-HPETE(1-) + 2 Reduced glutathione <-> Oxidized glutathione + H2O + (15S)-15-Hydroxy-5,8,11-cis-13-trans-eicosatetraenoate | cytosol | - | WP_001154193.1 or BB99_RS12745 | -
glutathione disulfide reductase | 2 Reduced glutathione + NADP+ <-> Oxidized glutathione + H+ + NADPH | cytosol | 1.8.1.7 | BB99_RS03820 | -
Glutathione Peroxidase | 2 Reduced glutathione + Hydrogen peroxide -> Oxidized glutathione + 2 H2O | cytosol | 1.11.1.9 | (BB99_RS12745 or WP_001154193.1) or (WP_001154193.1 or BB99_RS12745) | -
Glutathione:poly(4-glutamyl-cysteinyl)glycine 4-glutamylcysteinyltransferase | (gamma-Glutamylcysteine)n-glycine + Reduced glutathione <-> [Glu(-Cys)]n+1-Gly + Glycine | cytosol | - | WP_000595065.1 | -
5-Oxoproline Amidohydrolase (ATP-Hydrolysing) (Ir) | 5-oxoprolinate + ATP + 2 H2O -> ADP + L-glutamate + H+ + phosphate | cytosol | 3.5.2.9 | BB99_RS06790 or WP_000105566.1 | -
(5-Glutamyl)-peptide:amino-acid 5-glutamyltransferase | L-3-Cyanoalanine + L-glutamate + H+ <-> gamma-Glutamyl-beta-cyanoalanine + H2O | cytosol | 2.3.2.2 | BB99_RS04205 | -
(5-Glutamyl)-peptide:amino-acid 5-glutamyltransferase | L-3-Cyanoalanine + L-glutamate + 2 H+ -> gamma-Glutamyl-3-aminopropiononitrile + CO2 + H2O | cytosol | 2.3.2.2 | BB99_RS04205 | -
Gamma-glutamyltransferase | L-cysteinylglycine + L-glutamate -> Reduced glutathione + H2O | cytosol | 2.3.2.2 | BB99_RS04205 | -
trypanothione:hydroperoxide oxidoreductase | N1,N8-Bis(glutathionyl)spermidine + Hydroperoxide <-> H2O + ROH + Trypanothione disulfide | cytosol | - | WP_001068682.1 or WP_000152320.1 | -

Subsystem: Glutathione metabolism